Pathway: Glycerolipid metabolism - Streptomyces sp. SirexAA-E
KEGG pathway ssx00561
Organism: Streptomyces sp. SirexAA-E (Prokaryotes > Bacteria > Actinomycetota > Streptomyces)
Projected from a reference pathway through KEGG orthologs, so not all of it need apply to this organism.
Only part of this genome's gene assignments is listed here.
Class: Metabolism > Lipid metabolism

Reactions:
* 1-Acyl-sn-glycerol 3-phosphate => Phosphatidate. Phosphatidate + CoA <=> 1-Acyl-sn-glycerol 3-phosphate + Acyl-CoA (R02241, EC 2.3.1.51). Catalysed by 1-acyl-sn-glycerol-3-phosphate acyltransferase: SACTE_0640, SACTE_0971, SACTE_1187, SACTE_1553.
* 1,2-Diacyl-sn-glycerol => Triacylglycerol. Triacylglycerol + CoA <=> 1,2-Diacyl-sn-glycerol + Acyl-CoA (R02251, EC 2.3.1.20). Catalysed by wax synthase / diacylglycerol O-acyltransferase: SACTE_2137.
* sn-Glycerol 3-phosphate => Glycerol. sn-Glycerol 3-phosphate + H2O <=> Glycerol + Orthophosphate (R00841, EC 3.1.3.21). Catalysed by glycerol-1-phosphatase: SACTE_1215.
* Glycerol => sn-Glycerol 3-phosphate. ATP + Glycerol <=> ADP + sn-Glycerol 3-phosphate (R00847, EC 2.7.1.30). Catalysed by glycerol kinase: SACTE_0474, SACTE_1090.
* 1,2-Diacyl-sn-glycerol => Phosphatidate. ATP + 1,2-Diacyl-sn-glycerol <=> ADP + Phosphatidate (R02240, EC 2.7.1.107). Catalysed by diacylglycerol kinase (ATP): SACTE_1061.
* Digalactosyl-diacylglycerol => 1,2-Diacyl-3-beta-D-galactosyl-sn-glycerol. Digalactosyl-diacylglycerol + H2O <=> 1,2-Diacyl-3-beta-D-galactosyl-sn-glycerol + D-Galactose (R04470, EC 3.2.1.22). Catalysed by alpha-galactosidase: SACTE_6011, SACTE_6015.
* Glycerone => Glycerone phosphate. Phosphoenolpyruvate + Glycerone <=> Pyruvate + Glycerone phosphate (R01012, EC 2.7.1.121). Catalysed by phosphoenolpyruvate---glycerone phosphotransferase subunit DhaK: SACTE_0333, SACTE_0450; phosphoenolpyruvate---glycerone phosphotransferase subunit DhaL: SACTE_0334, SACTE_0449; phosphoenolpyruvate---glycerone phosphotransferase subunit DhaM: SACTE_0335.
* D-Glyceraldehyde <=> D-Glycerate. D-Glyceraldehyde + NAD+ + H2O <=> D-Glycerate + NADH + H+ (R01752, EC 1.2.1.3). Catalysed by aldehyde dehydrogenase (NAD+): SACTE_0871, SACTE_1149, SACTE_2724, SACTE_2864, SACTE_4172.
* D-Glycerate => 2-Phospho-D-glycerate. D-Glycerate + ATP <=> 2-Phospho-D-glycerate + ADP (R08572, EC 2.7.1.165). Catalysed by glycerate 2-kinase: SACTE_5641.
* Glycerol <=> D-Glyceraldehyde. Glycerol + NADP+ <=> D-Glyceraldehyde + NADPH + H+ (R01041, EC 1.1.1.2). Catalysed by alcohol dehydrogenase (NADP+): SACTE_0731, SACTE_0774.
